Organism: Saccharomyces cerevisiae S288C
Source: YMDB

## Proteins
Phosphatidylethanolamine N-methyltransferase (PEM1, YGR157W, P05374); Methylene-fatty-acyl-phospholipid synthase (OPI3, YJR073C, P05375)

## Metabolites
S-Adenosylhomocysteine; S-Adenosylmethionine; S-Adenosyl-L-methionine; hydron; PA(16:0/16:1(9Z)); PC(14:1(11Z)/15:0)trimethyl(2-{[(2R)-2-(pentadecanoyloxy)-3-[(11Z)-tetradec-11-enoyloxy]propyl phosphono]oxy}ethyl)azaniumC37H72NO8P; PE-NMe2(14:1(11Z)/15:0); PE-NMe(14:1(11Z)/15:0); PE(14:1(11Z)/15:0)

## Reactions of these enzymes among the pathway's metabolites
1. PE(14:1(11Z)/15:0) + S-Adenosylmethionine => PE-NMe(14:1(11Z)/15:0) + Hydrogen Ion + S-Adenosylhomocysteine; enzyme: Phosphatidylethanolamine N-methyltransferase (PEM1)
2. PE-NMe(14:1(11Z)/15:0) + S-Adenosylmethionine => PE-NMe2(14:1(11Z)/15:0) + S-Adenosylhomocysteine + Hydrogen Ion; enzyme: Methylene-fatty-acyl-phospholipid synthase (OPI3)
3. PE-NMe(14:1(11Z)/15:0) + S-Adenosyl-L-methionine => PE-NMe2(14:1(11Z)/15:0) + S-Adenosylhomocysteine + hydron; enzyme: Methylene-fatty-acyl-phospholipid synthase (OPI3)
4. PE(14:1(11Z)/15:0) + S-Adenosyl-L-methionine => PE-NMe(14:1(11Z)/15:0) + hydron + S-Adenosylhomocysteine; enzyme: Phosphatidylethanolamine N-methyltransferase (PEM1)

Pathway: Phosphatidylcholine biosynthesis PC(14:1(11Z)/15:0) (PW002817)